Pathway: Tyrosine metabolism - Bordetella pertussis CS
KEGG pathway bpc00350
Organism: Bordetella pertussis CS (Prokaryotes > Bacteria > Betaproteobacteria > Bordetella)
The steps and any description are KEGG's general ones. This genome's genes are matched to them by orthology.
Class: Metabolism > Amino acid metabolism

## Tyrosine degradation, tyrosine => homogentisate (module M00044, complete in this genome)
Step 1: L-Tyrosine <=> 3-(4-Hydroxyphenyl)pyruvate. L-Tyrosine + 2-Oxoglutarate <=> 3-(4-Hydroxyphenyl)pyruvate + L-Glutamate (R00734, EC 2.6.1.1, 2.6.1.57, 2.6.1.9). Catalysed by aspartate aminotransferase: aspC (BPTD_1176); histidinol-phosphate aminotransferase: his1 (BPTD_2160), hisC (BPTD_3713); aromatic-amino-acid transaminase: tyrB (BPTD_1772), tyrB (BPTD_2810).
Step 2: 3-(4-Hydroxyphenyl)pyruvate => Homogentisate. 3-(4-Hydroxyphenyl)pyruvate + Oxygen <=> Homogentisate + CO2 (R02521, EC 1.13.11.27). Catalysed by 4-hydroxyphenylpyruvate dioxygenase: bllY (BPTD_3004).
Step 3: Homogentisate => 4-Maleylacetoacetate. Homogentisate + Oxygen <=> 4-Maleylacetoacetate (R02519, EC 1.13.11.5). Catalysed by homogentisate 1,2-dioxygenase: hmgA (BPTD_3096).
Step 4: 4-Maleylacetoacetate <=> 4-Fumarylacetoacetate (R03181, EC 5.2.1.2). Catalysed by maleylacetoacetate isomerase: BPTD_1228.
Step 5: 4-Fumarylacetoacetate => Acetoacetate + Fumarate. Acetoacetate + Fumarate <=> 4-Fumarylacetoacetate + H2O (R01364, EC 3.7.1.2). Catalysed by fumarylacetoacetase: fahA (BPTD_3097).

## Further reactions
  3-Fumarylpyruvate => Pyruvate + Fumarate. 3-Fumarylpyruvate + H2O <=> Fumarate + Pyruvate (R01085, EC 3.7.1.20). Catalysed by fumarylpyruvate hydrolase: BPTD_2492.
  Succinate semialdehyde => Succinate. Succinate semialdehyde + NAD+ + H2O <=> Succinate + NADH + H+ (R00713, EC 1.2.1.16). Catalysed by succinate-semialdehyde dehydrogenase / glutarate-semialdehyde dehydrogenase: gabD (BPTD_0759), gabD (BPTD_0915), gabD (BPTD_1946), BPTD_3570.
  Succinate semialdehyde => Succinate. Succinate semialdehyde + NADP+ + H2O <=> Succinate + NADPH + H+ (R00714, EC 1.2.1.16, 1.2.1.79). Catalysed by succinate-semialdehyde dehydrogenase / glutarate-semialdehyde dehydrogenase: gabD, BPTD_3570.
  3,4-Dihydroxyphenylethyleneglycol <=> 3,4-Dihydroxymandelaldehyde. 3,4-Dihydroxyphenylethyleneglycol + NAD+ <=> 3,4-Dihydroxymandelaldehyde + NADH + H+ (R04880, EC 1.1.1.1). Catalysed by alcohol dehydrogenase: BPTD_2561; S-(hydroxymethyl)glutathione dehydrogenase / alcohol dehydrogenase: adhI (BPTD_3696).

## Compounds on the reference map, across all species
Pyruvate; Succinate; L-Tyrosine; Fumarate; Phenol; Acetoacetate; Succinate semialdehyde; 3,4-Dihydroxy-L-phenylalanine; Tyramine; Hydroquinone; Homogentisate; L-Noradrenaline; 2,5-Dihydroxybenzoate; 4-Hydroxyphenylacetate; L-Adrenaline; 4-Coumarate; Dopaquinone; 4-Maleylacetoacetate; 3,5-Diiodo-L-tyrosine; 4-Fumarylacetoacetate; 3,4-Dihydroxyphenylacetate; 3-(4-Hydroxyphenyl)pyruvate; Maleic acid; L-Dopachrome; Thyroxine; Rosmarinate; Maleylpyruvate; N-Methyltyramine; Triiodothyronine; 3-Fumarylpyruvate; 3-Iodo-L-tyrosine; 2-Oxohept-3-enedioate; 4-Chlorophenylacetate; Dopamine; 4-Hydroxyphenylacetaldehyde; (R)-3-(4-Hydroxyphenyl)lactate; 3,4-Dihydroxyphenylacetaldehyde; 3-(3,4-Dihydroxyphenyl)pyruvate; 5-Carboxy-2-oxohept-3-enedioate; 5,6-Dihydroxyindole-2-carboxylate; 5-Carboxymethyl-2-hydroxymuconate; 3-Amino-3-(4-hydroxyphenyl)propanoate; 2-Hydroxy-5-carboxymethylmuconate semialdehyde; 4-(L-Alanin-3-yl)-2-hydroxy-cis,cis-muconate 6-semialdehyde; 5-(L-Alanin-3-yl)-2-hydroxy-cis,cis-muconate 6-semialdehyde; 4-Hydroxyphenylacetyl-CoA; 2-Hydroxy-3-(4-hydroxyphenyl)propenoate; 3,4-Dihydroxyphenylethyleneglycol; 3,4-Dihydroxymandelaldehyde; 5,6-Dihydroxyindole; Indole-5,6-quinone; 3,4-Dihydroxymandelate; 3-Methoxy-4-hydroxyphenylacetaldehyde; Homovanillate; 3-Methoxy-4-hydroxyphenylglycolaldehyde; 3-Methoxy-4-hydroxymandelate; Gentisate aldehyde; 3-Methoxytyramine; L-Metanephrine; L-Normetanephrine; 3-Hydroxyphenylacetate; 3-Methoxy-4-hydroxyphenylethyleneglycol; 4-Hydroxyphenylacetylglutamic acid; p-Hydroxyphenylacetylglycine; 2-Hydroxyhepta-2,4-dienedioate; 2-Carboxy-2,3-dihydro-5,6-dihydroxyindole; 4-Hydroxyphenylethanol; Salidroside; Stizolobate; Stizolobinate; Hordenine; 2,4-Dihydroxyhept-2-enedioate; 3,4-Dihydroxyphenylpropanoate; Cysteinyldopa; Phaeomelanin; Eumelanin; 5,6-Indolequinone-2-carboxylic acid; (R)-3-(3,4-Dihydroxyphenyl)lactate; Atromentin

## Modules complete in this genome
  Tyrosine degradation, tyrosine => homogentisate (M00044)

## Related pathways
  Citrate cycle (TCA cycle); Phenylalanine metabolism; Phenylalanine, tyrosine and tryptophan biosynthesis; Pyruvate metabolism; Butanoate metabolism
